Model Exported from COBRA Toolbox (hongzhonglu/yeast_GEM_multi_omics_analysis): Transport [c, v]
Organism: Saccharomyces cerevisiae S288C
44 reactions and 17 genes.

- ATP + glutathione + H2O → ADP + glutathione + H+ + phosphate in the cytoplasm. reduced glutathione via ABC system, encoded by YCF1 [YDR135C].
- glutathione (s_0750) ⇌ glutathione (s_0753) in the cytoplasm. glutathione transport, encoded by YCF1 [YDR135C] or BPT1 [YLL015W].
- ATP + H2O + taurocholic acid → ADP + H+ + phosphate + taurocholic acid in the cytoplasm. taurcholate via ABC system, encoded by YBT1 [YLL048C].
- glycogen (s_0773) → glycogen (s_0774) in the cytoplasm. glycogen vacuolar 'transport' via autophagy, no gene assigned.
- H+ (s_0802) + L-asparagine (s_0969) → H+ (s_0794) + L-asparagine (s_0972) in the cytoplasm. L-asparagine transport, encoded by AVT1 [YJR001W].
- H+ (s_0802) + L-aspartate (s_0977) → H+ (s_0794) + L-aspartate (s_0973) in the cytoplasm. L-aspartate transport, encoded by AVT6 [YER119C].
- H+ (s_0802) + L-cystine (s_0985) → H+ (s_0794) + L-cystine (s_0984) in the cytoplasm. L-cystine transport, encoded by ERS1 [YCR075C].
- H+ (s_0802) + L-glutamate (s_0996) → H+ (s_0794) + L-glutamate (s_0991) in the cytoplasm. L-glutamate transport, encoded by AVT6 [YER119C].
- H+ (s_0802) + L-glutamine (s_0999) → H+ (s_0794) + L-glutamine (s_1002) in the cytoplasm. L-glutamine transport, encoded by AVT1 [YJR001W].
- H+ (s_0802) + L-isoleucine (s_1016) → H+ (s_0794) + L-isoleucine (s_1019) in the cytoplasm. L-isoleucine transport, encoded by AVT1 [YJR001W].
- H+ (s_0802) + L-leucine (s_1021) → H+ (s_0794) + L-leucine (s_1024) in the cytoplasm. L-leucine transport, vacuoluar, encoded by AVT1 [YJR001W].
- H+ (s_0802) + L-tyrosine (s_1051) → H+ (s_0794) + L-tyrosine (s_1055) in the cytoplasm. L-tyrosine transport, encoded by VBA2 [YBR293W] or AVT1 [YJR001W].
- H+ (s_0802) + spermine (s_1442) ⇌ H+ (s_0794) + spermine (s_1444) in the cytoplasm. spermine transport, encoded by TPO2 [YGR138C] or TPO1 [YLL028W] or TPO4 [YOR273C] or TPO3 [YPR156C].
- D-glucose (s_0563) ⇌ D-glucose (s_0566) in the cytoplasm. glucose transport, vacuolar, encoded by VVS1 [YBR241C].
- H+ (s_0794) ⇌ H+ (s_0802) in the cytoplasm. H+ diffusion, no gene assigned.
- trehalose (s_1520) ⇌ trehalose (s_1522) in the cytoplasm. trehalose vacuolar transport, no gene assigned.
- H2O (s_0803) ⇌ H2O (s_0810) in the cytoplasm. water diffusion, no gene assigned.
- D-fructose (s_0553) ⇌ D-fructose (s_3779) in the cytoplasm. Probable metabolite transport protein YBR241C, encoded by VVS1 [YBR241C]. added after new annotation (PR #142)
- D-galactose (s_0558) ⇌ D-galactose (s_3780) in the cytoplasm. Probable metabolite transport protein YBR241C, encoded by VVS1 [YBR241C]. added after new annotation (PR #142)
- H+ (s_0794) + Ala-Glu (s_4038) ⇌ H+ (s_0802) + Ala-Glu (s_4039) in the cytoplasm. L-alanyl-L-glutamate transport in via proton symport, no gene assigned.
- H+ (s_0794) + Ala-Thr (s_4041) ⇌ H+ (s_0802) + Ala-Thr (s_4042) in the cytoplasm. Ala-Thr transport via proton symport, no gene assigned. added after the Biolog update (PR #149); Ala-Thr_N Source
- H+ (s_0794) + Gly-Met (s_4086) ⇌ H+ (s_0802) + Gly-Met (s_4087) in the cytoplasm. Gly-Met transport via proton symport, no gene assigned.
- H+ (s_0794) + Gly-Gln (s_4057) ⇌ H+ (s_0802) + Gly-Gln (s_4058) in the cytoplasm. Gly-Gln transport via proton symport, no gene assigned.
- H+ (s_0794) + Ala-Gln (s_4035) ⇌ H+ (s_0802) + Ala-Gln (s_4036) in the cytoplasm. Ala-Gln transport via proton symport, no gene assigned.
- H+ (s_0794) + Ala-His (s_4051) ⇌ H+ (s_0802) + Ala-His (s_4052) in the cytoplasm. Ala-His transport via proton symport, no gene assigned.
- H+ (s_0794) + Ala-Asp (s_4120) ⇌ H+ (s_0802) + Ala-Asp (s_4121) in the cytoplasm. ala-L-asp-L transport via proton symport, no gene assigned.
- H+ (s_0794) + Gly-Glu (s_4060) ⇌ H+ (s_0802) + Gly-Glu (s_4061) in the cytoplasm. Gly-Glu transport via proton symport (cytosol to vacuole), no gene assigned. added after the Biolog update (PR #149); Gly-Glu_N Source
- L-methionine (s_1029) ⇌ L-methionine (s_3758) in the cytoplasm. L-methionine transport, vacuoluar, no gene assigned. added after the Biolog update (PR #149); L-methionine_N Source
- L-threonine (s_1045) ⇌ L-threonine (s_4043) in the cytoplasm. L-threonine transport, vacuoluar, no gene assigned. added after the Biolog update (PR #149); L-threonine_N Source
- H+ (s_0794) + Met-Ala (s_4144) ⇌ H+ (s_0802) + Met-Ala (s_3757) in the cytoplasm. Met-Ala transport via proton symport (cytosol to vacuole), no gene assigned. added after the Biolog update (PR #149); Met-Ala_N Source
- H+ (s_0794) + Ala-Leu (s_4169) ⇌ H+ (s_0802) + Ala-Leu (s_3840) in the cytoplasm. Ala-Leu transport via proton symport (cytosol to vacuole), no gene assigned. added after the Biolog update (PR #149); Ala-Leu_N Source
- H+ (s_0794) + Ala-Gly (s_4171) ⇌ H+ (s_0802) + Ala-Gly (s_3838) in the cytoplasm. L-alanylglycine transport via proton antiport, no gene assigned.
- H+ (s_0794) + Gly-Asn (s_4054) ⇌ H+ (s_0802) + Gly-Asn (s_4055) in the cytoplasm. Gly-Asn transport via proton symport, no gene assigned. added after the Biolog update (PR #149); Gly-Asn_N Source
- H+ (s_0794) + L-alanine (s_0955) ⇌ H+ (s_0802) + L-alanine (s_3759) in the cytoplasm. L-alanine transport in via proton symport, no gene assigned.
- H+ (s_0794) + L-glycine (s_1003) ⇌ H+ (s_0802) + L-glycine (s_3839) in the cytoplasm. Glycine transport (vacuole), no gene assigned.
- ATP (s_0434) + ADP (s_3883) ⇌ ADP (s_0394) + ATP (s_3881) in the cytoplasm. ATP transport, no gene assigned.
- D-mannose 6-phosphate (s_0574) ⇌ D-mannose 6-phosphate (s_3898) in the cytoplasm. D-mannose 6-phosphate transport, no gene assigned.
- H+ (s_0802) + polyphosphate (s_4290) ⇌ H+ (s_0794) + polyphosphate (s_4018) in the cytoplasm. polyphosphate transport, v-c, no gene assigned. Volatile esters and polyphosphate curation (PR #337)
- H+ (s_0802) + L-arginine (s_0965) → H+ (s_0794) + L-arginine (s_0968) in the cytoplasm. L-arganine transport, encoded by YPQ1 [YOL092W] or VBA2 [YBR293W].
- L-arginine (s_0968) ⇌ L-arginine (s_0965) in the cytoplasm. Probable vacuolar amino acid transporter YPQ3 (PQ-loop repeat-containing protein 3) (Protein RTC2) (Restriction of telomere capping protein 2), encoded by RTC2 [YBR147W] or YPQ2 [YDR352W]. added after new annotation (PR #142)
- H+ (s_0802) + L-histidine (s_1006) → H+ (s_0794) + L-histidine (s_1009) in the cytoplasm. L-histidine transport, vacuolar, encoded by YPQ1 [YOL092W] or VBA2 [YBR293W] or VBA3 [YCL069W] or VBA1 [YMR088C].
- L-histidine (s_1009) ⇌ L-histidine (s_1006) in the cytoplasm. Probable vacuolar amino acid transporter YPQ3 (PQ-loop repeat-containing protein 3) (Protein RTC2) (Restriction of telomere capping protein 2), encoded by RTC2 [YBR147W] or YPQ2 [YDR352W]. added after new annotation (PR #142)
- H+ (s_0802) + L-lysine (s_1025) → H+ (s_0794) + L-lysine (s_1028) in the cytoplasm. L-lysine transport, encoded by YPQ1 [YOL092W] or VBA2 [YBR293W] or VBA3 [YCL069W] or VBA1 [YMR088C].
- L-lysine (s_1028) ⇌ L-lysine (s_1025) in the cytoplasm. Probable vacuolar amino acid transporter YPQ3 (PQ-loop repeat-containing protein 3) (Protein RTC2) (Restriction of telomere capping protein 2), encoded by RTC2 [YBR147W] or YPQ2 [YDR352W]. added after new annotation (PR #142)

Genes: YCF1, YBT1, BPT1, YPQ1, VBA2, AVT1, AVT6, ERS1, VBA3, VBA1, TPO2, TPO1, TPO4, TPO3, VVS1, RTC2, YPQ2